Dyadobacter_sp_SG02 (AuReMe/HoloInteract): CDP-diacylglycerol biosynthesis II
Organism: Dyadobacter sp. SG02
4 reactions and 4 genes.

1. NAD(P)H-dependent glycerol-3-phosphate dehydrogenase (GLYC3PDEHYDROGBIOSYN-RXN)
   glycerone phosphate + NAD(P)H + H+ => sn-glycerol 3-phosphate + NAD(P)+  (cytosol)
   Genes: BMW93_RS09185

2. glycerol-3-phosphate 1-O-acyltransferase PlsY (RXN-10462)
   an acyl-[acyl-carrier protein] + sn-glycerol 3-phosphate => a 2-lysophosphatidate + a soluble [acyl-carrier protein]  (cytosol)
   Genes: BMW93_RS33645

3. 1-acyl-sn-glycerol-3-phosphate acyltransferase (1-ACYLGLYCEROL-3-P-ACYLTRANSFER-RXN)
   an acyl-[acyl-carrier protein] + a 2-lysophosphatidate => a phosphatidate + a soluble [acyl-carrier protein]  (cytosol)
   Genes: BMW93_RS29690

4. phosphatidate cytidylyltransferase (CDPDIGLYSYN-RXN)
   CTP + a phosphatidate + H+ => a CDP-diacylglycerol + diphosphate  (cytosol)
   Genes: BMW93_RS08575